Limonene and pinene degradation in Enterococcus faecalis DENG1
Subsystem of 1287066.3 (emmamglass/Bacterial_Pathogens_GENRE_Database), a genome-scale metabolic model of Enterococcus faecalis DENG1. It holds 10 reactions and 7 genes.
The model file names no subsystems; reactions are grouped by the subsystem or pathway that their identifiers have in BiGG, VMH, KEGG or MetaCyc, so a group may be only a fragment of its pathway.
The model names genes by KEGG entries, such as lmoi:VV02_08280. These are probably homologs, not this organism's own genes.

- (4S,7R)-4-Isopropenyl-7-methyl-2-oxo-oxepanone + H2O => (3S)-6-Hydroxy-3-isopropenyl-heptanoate + H+ in the cytosol. 4-isopropenyl-7-methyloxepan-2-one lactonohydrolase (EC 3.1.1.83), encoded by lmoi:VV02_08280 or amyc:CU254_15790 or lmoi:VV02_16325 or msq:BKP64_01670.
- (3S,6S)-6-Isopropenyl-3-methyl-2-oxo-oxepanone => (5S)-6-Hydroxy-5-isopropenyl-2-methylhexanoate in the cytosol. Monoterpene Epsilon-Lactone Hydrolase (EC 3.1.1.83), encoded by lmoi:VV02_08280 or amyc:CU254_15790 or lmoi:VV02_16325 or msq:BKP64_01670.
- (4R,7R)-4-Isopropenyl-7-methyl-2-oxo-oxepanone => (3R)-6-Hydroxy-3-isopropenyl-heptanoate in the cytosol. Monoterpene Epsilon-Lactone Hydrolase (EC 3.1.1.83), encoded by lmoi:VV02_08280 or amyc:CU254_15790 or lmoi:VV02_16325 or msq:BKP64_01670.
- (3S,6R)-6-Isopropenyl-3-methyl-2-oxo-oxepanone => (5R)-6-Hydroxy-5-isopropenyl-2-methylhexanoate in the cytosol. Isopropenylmethyloxepan-2-One Lactonohydrolase (EC 3.1.1.83), encoded by lmoi:VV02_08280 or amyc:CU254_15790 or lmoi:VV02_16325 or msq:BKP64_01670.
- (+)-Limonene + NADPH + O2 + H+ => Limonene oxide + H2O + NADP in the cytosol. limonene,NADPH:oxygen oxidoreductase (EC 1.14.13.107), encoded by rli:RLO149_c005640.
- Limonene + NADH + O2 + H+ => (4S)-Limonene-1,2-epoxide + H2O + NAD in the cytosol. (S)-limonene,NADH:oxygen oxidoreductase (EC 1.14.13.107), encoded by rli:RLO149_c005640.
- NADH + O2 + H+ + (+)-Limonene => H2O + NAD + Limonene oxide in the cytosol. Limonene 1,2-Monooxygenase (EC 1.14.13.107), encoded by rli:RLO149_c005640.
- NADPH + O2 + H+ + Limonene => H2O + NADP + (4S)-Limonene-1,2-epoxide in the cytosol. (S)-limonene,NADPH:oxygen oxidoreductase (EC 1.14.13.107), encoded by rli:RLO149_c005640.
- Perillyl alcohol + NAD <=> Perillaldehyde + NADH + H+ in the cytosol. Perillyl-alcohol:NAD+ oxidoreductase (EC 1.1.1.144), encoded by ag:AAC25032.
- H2O + NAD + Perillaldehyde <=> Perillic acid + NADH + 2 H+ in the cytosol. Aldehyde:NAD+ oxidoreductase (EC 1.2.1.3), encoded by efl:EF62_0622.

Genes: lmoi:VV02_08280, amyc:CU254_15790, lmoi:VV02_16325, msq:BKP64_01670, rli:RLO149_c005640, ag:AAC25032, efl:EF62_0622